AGORA 1.03 Bacillus mycoides DSM 2048: Terpenoid backbone biosynthesis
Organism: Bacillus mycoides DSM 2048
14 reactions and 9 genes.

1. 1-deoxy-D-xylulose 5-phosphate synthase, EC 2.2.1.7
   Glyceraldehyde 3-phosphate + proton + pyruvate => carbon dioxide + 1-deoxy-D-xylulose 5-phosphate  (cytosol)
   Genes: 526997.3.peg.4547

2. 1-deoxy-D-xylulose reductoisomerase, reversible
   1-deoxy-D-xylulose 5-phosphate + proton + Nicotinamide adenine dinucleotide phosphate - reduced <=> 2-C-methyl-D-erythritol 4-phosphate + Nicotinamide adenine dinucleotide phosphate  (cytosol)
   Genes: g.2087.peg.2392 or g.2087.peg.3927

3. 2-C-methyl-D-erythritol 4-phosphate cytidylyltransferase, EC 2.7.7.60
   2-C-methyl-D-erythritol 4-phosphate + CTP + proton => 4-(cytidine 5-diphospho)-2-C-methyl-D-erythritol + Diphosphate  (cytosol)
   Genes: g.2087.peg.1848

4. 4-(cytidine 5-diphospho)-2-C-methyl-D-erythritol kinase, EC 2.7.1.148
   4-(cytidine 5-diphospho)-2-C-methyl-D-erythritol + ATP => 2-phospho-4-(cytidine 5-diphospho)-2-C-methyl-D-erythritol + ADP + proton  (cytosol)
   Genes: g.2087.peg.965

5. 2-C-methyl-D-erythritol 2,4-cyclodiphosphate synthase, EC 4.6.1.12
   2-phospho-4-(cytidine 5-diphospho)-2-C-methyl-D-erythritol => 2-C-methyl-D-erythritol 2,4-cyclodiphosphate + CMP  (cytosol)
   Genes: g.2087.peg.1233

6. 2C-methyl-D-erythritol 2,4 cyclodiphosphate dehydratase
   2-C-methyl-D-erythritol 2,4-cyclodiphosphate + Nicotinamide adenine dinucleotide - reduced => 1-hydroxy-2-methyl-2-(E)-butenyl 4-diphosphate + Water + Nicotinamide adenine dinucleotide  (cytosol)
   Genes: unknown gene

7. 1-hydroxy-2-methyl-2-(E)-butenyl 4-diphosphate reductase (dmpp), EC 1.17.1.2
   1-hydroxy-2-methyl-2-(E)-butenyl 4-diphosphate + proton + Nicotinamide adenine dinucleotide - reduced => Dimethylallyl diphosphate + Water + Nicotinamide adenine dinucleotide  (cytosol)
   Genes: g.2087.peg.3887

8. 4-hydroxy-3-methylbut-2-enyl diphosphate reductase (NADP), reversible
   1-hydroxy-2-methyl-2-(E)-butenyl 4-diphosphate + proton + Nicotinamide adenine dinucleotide phosphate - reduced <=> Dimethylallyl diphosphate + Water + Nicotinamide adenine dinucleotide phosphate  (cytosol)
   Genes: g.2087.peg.3887

9. 1-hydroxy-2-methyl-2-(E)-butenyl 4-diphosphate reductase (ipdp), EC 1.17.1.2
   1-hydroxy-2-methyl-2-(E)-butenyl 4-diphosphate + proton + Nicotinamide adenine dinucleotide - reduced => Water + Isopentenyl diphosphate + Nicotinamide adenine dinucleotide  (cytosol)
   Genes: g.2087.peg.3887

10. geranylgeranyltranstransferase, EC 2.5.1.81
   2-trans,6-trans,10-trans-geranylgeranyl diphosphate(3-) + Isopentenyl diphosphate => all-trans-Pentaprenyl diphosphate + Diphosphate  (cytosol)
   Genes: g.2087.peg.163 or g.2087.peg.937

11. trans-pentaprenyltranstransferase, EC 2.5.1.-
   Isopentenyl diphosphate + all-trans-Pentaprenyl diphosphate => all-trans-Hexaprenyl diphosphate + Diphosphate  (cytosol)
   Genes: g.2087.peg.163 or g.2087.peg.937

12. trans-hexaprenyltranstransferase, EC 2.5.1.-
   all-trans-Hexaprenyl diphosphate + Isopentenyl diphosphate => all-trans-Heptaprenyl diphosphate + Diphosphate  (cytosol)
   Genes: g.2087.peg.937 and g.2087.peg.163

13. all-trans-Heptaprenyltransferase
   all-trans-Heptaprenyl diphosphate + Isopentenyl diphosphate => all-trans-Octaprenyl diphosphate + Diphosphate  (cytosol)
   Genes: unknown gene

14. isopentenyl-diphosphateNAD(P)+ oxidoreductase
   1-hydroxy-2-methyl-2-(E)-butenyl 4-diphosphate + proton + Nicotinamide adenine dinucleotide phosphate - reduced => Water + Isopentenyl diphosphate + Nicotinamide adenine dinucleotide phosphate  (cytosol)
   Genes: g.2087.peg.3887